AGORA2 Streptococcus mutans 15JP3: Glutathione metabolism
Organism: Streptococcus mutans 15JP3
5 reactions and 8 genes.

- L-cysteinylglycine + Water -> L-cysteine + Glycine in the cytosol. Alanyl Aminopeptidase (Cys-Gly) (EC 3.4.11.1, 3.4.11.2, 3.4.11.23, 3.4.13.-, 3.4.13.18), encoded by (WP_002262966.1 or SMU20_RS05130) or SMU20_RS08220 or SMU20_RS02500.
- ATP + L-cysteine + L-glutamate -> ADP + gamma-L-Glutamyl-L-cysteine + proton + hydrogenphosphate in the cytosol. Gamma-Glutamylcysteine Synthetase (EC 6.3.2.2), encoded by SMU20_RS03670.
- ATP + gamma-L-Glutamyl-L-cysteine + Glycine -> ADP + Reduced glutathione + proton + hydrogenphosphate in the cytosol. Glutathione Synthetase (EC 6.3.2.3), encoded by SMU20_RS03670.
- 2 Reduced glutathione + Nicotinamide adenine dinucleotide phosphate <-> Oxidized glutathione + proton + Nicotinamide adenine dinucleotide phosphate - reduced in the cytosol. glutathione disulfide reductase (EC 1.8.1.7), encoded by WP_002267506.1 or SMU20_RS05465.
- N1,N8-Bis(glutathionyl)spermidine + Hydroperoxide <-> Water + ROH + Trypanothione disulfide in the cytosol. trypanothione:hydroperoxide oxidoreductase, encoded by ahpC.